Path2Models BMID000000140844: Aminobenzoate degradation
Organism: Owenweeksia hongkongensis (strain DSM 17368 / JCM 12287 / NRRL B-23963)
5 reactions and 7 genes.
The model assigns no subsystems; reactions are grouped by the KEGG pathway of their KEGG reaction, so a group may be only a fragment of its pathway. Arrows are two-way because the pipeline did not curate directions.

1. 4-Nitrophenyl phosphate phosphohydrolase (MNXR6332_i), EC 3.1.3.1, 3.1.3.2, 3.1.3.41
   H2O + 4-nitrophenyl phosphate ⇌ H(+) + 4-nitrophenolate + phosphate  (intracellular)
   Genes: Oweho_2573 or Oweho_3394

2. Benzoyl phosphate phosphohydrolase (MNXR59251_i), EC 3.6.1.7
   H2O + Benzoyl phosphate ⇌ 2 H(+) + benzoate + phosphate  (intracellular)
   Genes: Oweho_2049

3. (S)-3-Hydroxybutanoyl-CoA hydro-lyase (MNXR1863_i), EC 4.2.1.-, 4.2.1.116, 4.2.1.17, 4.2.1.55
   H2O + crotonoyl-CoA(4-) ⇌ (S)-3-hydroxybutanoyl-CoA(4-)  (intracellular)
   Genes: Oweho_2388 or MetaCyc_GHWV_2231_MONOMER or MetaCyc_GHWV_2258_MONOMER or MetaCyc_GHWV_2387_MONOMER

4. R07730 (MNXR17506_i), EC 5.4.99.-
   3-hydroxyanthranilate ⇌ 2-hydroxylaminobenzoate  (intracellular)

5. R07727 (MNXR17503_i), EC 1.7.1.-
   H2O + 2-hydroxylaminobenzoate + 2 NADP(+) ⇌ 2 H(+) + 2 NADPH + 2-nitrobenzoate  (intracellular)

Genes: Oweho_2573, Oweho_3394, Oweho_2049, Oweho_2388, MetaCyc_GHWV_2231_MONOMER, MetaCyc_GHWV_2258_MONOMER, MetaCyc_GHWV_2387_MONOMER